Porphyrin metabolism - Zymomonas mobilis subsp. mobilis ATCC 29191
KEGG pathway zmb00860
Organism: Zymomonas mobilis subsp. mobilis ATCC 29191 (Prokaryotes > Bacteria > Alphaproteobacteria > Zymomonas)
Projected from a reference pathway through KEGG orthologs, so not all of it need apply to this organism.
Class: Metabolism > Metabolism of cofactors and vitamins

[Heme biosynthesis, plants and bacteria, glutamate => heme (module M00121, partly present)]
Step 1: L-Glutamate => L-Glutamyl-tRNA(Glu). tRNA(Glu) + L-Glutamate + ATP <=> L-Glutamyl-tRNA(Glu) + Diphosphate + AMP (R05578, EC 6.1.1.17). Catalysed by glutamyl-tRNA synthetase: ZZ6_0400, ZZ6_1211.
Step 2: L-Glutamyl-tRNA(Glu) => (S)-4-Amino-5-oxopentanoate. Reaction R04109. No gene is listed for this step.
Step 3: (S)-4-Amino-5-oxopentanoate => 5-Aminolevulinate. Reaction R02272. No gene is listed for this step.
Step 4: 5-Aminolevulinate => Porphobilinogen. 2 5-Aminolevulinate <=> Porphobilinogen + 2 H2O (R00036, EC 4.2.1.24). Catalysed by porphobilinogen synthase: ZZ6_1268.
Step 5: Porphobilinogen => Hydroxymethylbilane. 4 Porphobilinogen + H2O <=> Hydroxymethylbilane + 4 Ammonia (R00084, EC 2.5.1.61). Catalysed by hydroxymethylbilane synthase: ZZ6_1247.
Step 6: Hydroxymethylbilane => Uroporphyrinogen III. Hydroxymethylbilane <=> Uroporphyrinogen III + H2O (R03165, EC 4.2.1.75). Catalysed by uroporphyrinogen-III synthase: ZZ6_1248.
Step 7: Uroporphyrinogen III => Coproporphyrinogen III. Uroporphyrinogen III <=> Coproporphyrinogen III + 4 CO2 (R03197, EC 4.1.1.37). Catalysed by uroporphyrinogen decarboxylase: ZZ6_1191.
Step 8: Coproporphyrinogen III => Protoporphyrinogen IX. Coproporphyrinogen III + Oxygen <=> Protoporphyrinogen IX + 2 CO2 + 2 H2O (R03220, EC 1.3.3.3). Catalysed by coproporphyrinogen III oxidase: ZZ6_0352. Alternatively: Coproporphyrinogen III + 2 S-Adenosyl-L-methionine <=> Protoporphyrinogen IX + 2 CO2 + 2 L-Methionine + 2 5'-Deoxyadenosine (R06895, EC 1.3.98.3). Catalysed by oxygen-independent coproporphyrinogen III oxidase: ZZ6_1708.
Step 9: Protoporphyrinogen IX => Protoporphyrin. Protoporphyrinogen IX + 3 Acceptor <=> Protoporphyrin + 3 Reduced acceptor (R12605, EC 1.3.99.-). Catalysed by protoporphyrinogen IX oxidase: ZZ6_1192.
Step 10: Protoporphyrin => Heme. Protoporphyrin + Fe2+ <=> Heme + 2 H+ (R00310, EC 4.98.1.1). Catalysed by protoporphyrin/coproporphyrin ferrochelatase: ZZ6_0931.

[Siroheme biosynthesis, glutamyl-tRNA => siroheme (module M00846, partly present)]
Step 1: L-Glutamyl-tRNA(Glu) => (S)-4-Amino-5-oxopentanoate. Reaction R04109. No gene is listed for this step.
Step 2: (S)-4-Amino-5-oxopentanoate => 5-Aminolevulinate. Reaction R02272. No gene is listed for this step.
Step 3: 5-Aminolevulinate => Porphobilinogen. Reaction R00036 (ZZ6_1268), as in step 4 of module M00121.
Step 4: Porphobilinogen => Hydroxymethylbilane. Reaction R00084 (ZZ6_1247), as in step 5 of module M00121.
Step 5: Hydroxymethylbilane => Uroporphyrinogen III. Reaction R03165 (ZZ6_1248), as in step 6 of module M00121.
Step 6: Uroporphyrinogen III => Precorrin 2. 2 S-Adenosyl-L-methionine + Uroporphyrinogen III <=> 2 S-Adenosyl-L-homocysteine + Precorrin 2 (R03194, EC 2.1.1.107). Catalysed by uroporphyrin-III C-methyltransferase / precorrin-2 dehydrogenase / sirohydrochlorin ferrochelatase: ZZ6_1183; uroporphyrin-III C-methyltransferase: ZZ6_0073.
Step 7: Precorrin 2 => Sirohydrochlorin. Precorrin 2 + NAD+ <=> Sirohydrochlorin + NADH + H+ (R03947, EC 1.3.1.76). Catalysed by uroporphyrin-III C-methyltransferase / precorrin-2 dehydrogenase / sirohydrochlorin ferrochelatase: ZZ6_1183.
Step 8: Sirohydrochlorin => Siroheme. Siroheme + 2 H+ <=> Fe2+ + Sirohydrochlorin (R02864, EC 4.99.1.4). Catalysed by uroporphyrin-III C-methyltransferase / precorrin-2 dehydrogenase / sirohydrochlorin ferrochelatase: ZZ6_1183.

[Further reactions]
- Hydrogenobyrinate a,c diamide => Cob(II)yrinate a,c diamide. Hydrogenobyrinate a,c diamide + Cobalt ion + ATP + H2O <=> Cob(II)yrinate a,c diamide + Orthophosphate + ADP + H+ (R05227, EC 6.6.1.2). Catalysed by cobaltochelatase CobS: ZZ6_1554; cobaltochelatase CobT: ZZ6_1555.
- Cob(II)yrinate a,c diamide => Adenosyl cobyrinate a,c diamide. 2 ATP + 2 Cob(II)yrinate a,c diamide + [Reduced NADPH---hemoprotein reductase] <=> 2 Triphosphate + 2 Adenosyl cobyrinate a,c diamide + [Oxidized NADPH---hemoprotein reductase] (R12184, EC 2.5.1.17). Catalysed by cob(I)alamin adenosyltransferase: ZZ6_1597.
- Coproporphyrin III => Fe-coproporphyrin III. Fe-coproporphyrin III + 2 H+ <=> Coproporphyrin III + Fe2+ (R11329, EC 4.99.1.9). Catalysed by protoporphyrin/coproporphyrin ferrochelatase: ZZ6_0931.
- Glycine => 5-Aminolevulinate. Succinyl-CoA + Glycine <=> 5-Aminolevulinate + CoA + CO2 (R00830, EC 2.3.1.37). Catalysed by 5-aminolevulinate synthase: ZZ6_0134.
- Cob(I)yrinate a,c diamide => Adenosyl cobyrinate a,c diamide. Cob(I)yrinate a,c diamide + ATP <=> Adenosyl cobyrinate a,c diamide + Triphosphate (R05220, EC 2.5.1.17). Catalysed by cob(I)alamin adenosyltransferase: ZZ6_1597.
- Uroporphyrinogen I => Coproporphyrinogen I. Uroporphyrinogen I <=> Coproporphyrinogen I + 4 CO2 (R04972, EC 4.1.1.37). Catalysed by uroporphyrinogen decarboxylase: ZZ6_1191.
- Fe2+ => Fe3+. Oxygen + 4 Fe2+ + 4 H+ <=> 4 Fe3+ + 2 H2O (R00078, EC 1.16.3.1). Catalysed by bacterioferritin: ZZ6_1524, ZZ6_1670.
- Cob(I)alamin => Cobamide coenzyme. ATP + Cob(I)alamin <=> Triphosphate + Cobamide coenzyme (R01492, EC 2.5.1.17). Catalysed by cob(I)alamin adenosyltransferase: ZZ6_1597.
- Cobinamide => Adenosyl cobinamide. ATP + Cobinamide <=> Triphosphate + Adenosyl cobinamide (R07268, EC 2.5.1.17). Catalysed by cob(I)alamin adenosyltransferase: ZZ6_1597.
